Autophagy - other - Trypanosoma brucei gambiense
KEGG pathway tbg04136
Organism: Trypanosoma brucei gambiense (Eukaryotes > Protists > Euglenozoa > Kinetoplasts)
Projected from a reference pathway through KEGG orthologs, so not all of it need apply to this organism.
Class: Cellular Processes > Transport and catabolism

## Interactions and regulation (reference wiring, genes placed by orthology)
* TbgDal_I1120 [PIK3C3]/TbgDal_VIII6270 [PIK3C3] activates 1-Phosphatidyl-D-myo-inositol by phosphorylation.
* TbgDal_XI18290 [ATG4] activates TbgDal_VII3640 [GABARAP]/TbgDal_VII6870 [GABARAP]/TbgDal_VII6890 [GABARAP].
* TbgDal_XI18290 [ATG4] inhibits the complex of TbgDal_VII3640 [GABARAP]/TbgDal_VII6870 [GABARAP]/TbgDal_VII6890 [GABARAP] + Phosphatidylethanolamine.
* TbgDal_II410 [ATG3] activates TbgDal_VII3640 [GABARAP]/TbgDal_VII6870 [GABARAP]/TbgDal_VII6890 [GABARAP].

## Genes
* TbgDal_IV150: phosphatidylinositol 3-kinase tor, putative [K07203; EC 2.7.11.1]
* TbgDal_IV590: hypothetical protein, conserved [K07203; EC 2.7.11.1]
* TbgDal_X10260: phosphatidylinositol 3 kinase, putative [K07203; EC 2.7.11.1]
* TbgDal_III990: serine/threonine-protein phosphatase, putative [K04382; EC 3.1.3.16]
* TbgDal_XI1050: hypothetical protein, conserved [K17907]
* TbgDal_III4560: hypothetical protein, conserved [K17908]
* TbgDal_I1120: phosphatidylinositol 3-kinase, putative [K00914; EC 2.7.1.137]
* TbgDal_VIII6270: PI3-kinase, putative [K00914; EC 2.7.1.137]
* TbgDal_XI10280: protein kinase, putative [K08333; EC 2.7.11.1]
* TbgDal_II410: autophagocytosis associated protein, putative [K08343]
* TbgDal_VII3640: microtubule-associated protein 1A/1B, light chain 3, putative [K08341]
* TbgDal_VII6870: microtubule-associated protein 1A/1B, light chain 3, putative [K08341]
* TbgDal_VII6890: microtubule-associated protein 1A/1B, light chain 3, putative [K08341]
* TbgDal_XI18290: peptidase, putative [K08342; EC 3.4.22.-]
